One subsystem of Path2Models BMID000000141338, a genome-scale metabolic model of Croceibacter atlanticus (strain ATCC BAA-628 / HTCC2559 / KCTC 12090): 1 reaction and 2 genes.
The model assigns no subsystems; reactions are grouped by the KEGG pathway of their KEGG reaction, so a group may be only a fragment of its pathway. Arrows are two-way because the pipeline did not curate directions.

- 2 H2O + gamma-linolenate + an oxidized electron acceptor <-> AH2 + linoleate + dioxygen in the intracellular. Linoleoyl-CoA,hydrogen-donor:oxygen oxidoreductase (EC 1.14.19.-, 1.14.19.3), encoded by CA2559_RS07340 or MetaCyc_GHTE_2048_MONOMER. KEGG R07063.

Subsystem: Linoleic acid metabolism